Pentose phosphate pathway in [Clostridium] sp. 27 14 (metagenomic species pangenome msp_1093)
Subsystem of Gut microbiome atlas model msp_1093, a genome-scale metabolic model of [Clostridium] sp. 27 14 (metagenomic species pangenome msp_1093). It holds 6 reactions.
The model file names no subsystems; reactions are grouped by the subsystem or pathway that their identifiers have in BiGG, VMH, KEGG or MetaCyc, so a group may be only a fragment of its pathway.

1. D-Ribose 1,5-phosphomutase (rxn00778), EC 5.4.2.2, 5.4.2.7
   Ribose 1-phosphate <=> ribose-5-phosphate  (cytosol)

2. ATP:D-ribose-5-phosphate pyrophosphotransferase (rxn00770), EC 2.7.6.1
   ATP + ribose-5-phosphate => AMP + PRPP  (cytosol)

3. D-Ribose-5-phosphate ketol-isomerase (rxn00777), EC 5.3.1.6
   ribose-5-phosphate <=> D-Ribulose5-phosphate  (cytosol)

4. D-Ribulose-5-phosphate 3-epimerase (rxn01116), EC 5.1.3.1
   D-Ribulose5-phosphate <=> D-Xylulose5-phosphate  (cytosol)

5. Sedoheptulose-7-phosphate:D-glyceraldehyde-3-phosphate (rxn01200), EC 2.2.1.1
   Glyceraldehyde3-phosphate + Sedoheptulose7-phosphate => ribose-5-phosphate + D-Xylulose5-phosphate  (cytosol)

6. Sedoheptulose-7-phosphate:D-glyceraldehyde-3-phosphate (rxn01333), EC 2.2.1.2
   Glyceraldehyde3-phosphate + Sedoheptulose7-phosphate <=> D-fructose-6-phosphate + D-Erythrose4-phosphate  (cytosol)